One subsystem of Lactobacillus delbrueckii subsp. lactis strain CNRZ700 (Tjmoutinho/Lactobacillus), a genome-scale metabolic model of Lactobacillus delbrueckii subsp. lactis: 10 reactions and 8 genes.
The model file names no subsystems; reactions are grouped by the subsystem or pathway that their identifiers have in BiGG, VMH, KEGG or MetaCyc, so a group may be only a fragment of its pathway.

reaction | equation | compartment | EC | gene rule | PMID
Nicotinamide amidohydrolase | H2O + Nicotinamide → NH3 + Niacin | cytosol | 3.5.1.19, 3.5.1.4 | 29397_._10_._peg_._1663 | -
Nicotinate D-ribonucleotide:diphosphate phosphoribosyltransferase | PPi + Nicotinate ribonucleotide ⇌ PRPP + Niacin | cytosol | 2.4.2.11 | 29397_._10_._peg_._1662 | -
Nicotinate-nucleotide:pyrophosphate phosphoribosyltransferase (carboxylating) | H+ + PRPP + Quinolinate → CO2 + PPi + Nicotinate ribonucleotide | cytosol | 2.4.2.19 | 29397_._10_._peg_._1632 | -
Nicotinate D-ribonucleotide phosphohydrolase | H2O + Nicotinate ribonucleotide → Phosphate + Nicotinate D-ribonucleoside | cytosol | 3.1.3.5 | 29397_._10_._peg_._465 | -
ATP:nicotinamide-nucleotide adenylyltransferase | ATP + Nicotinate ribonucleotide ⇌ PPi + Deamido-NAD | cytosol | 2.7.7.1, 2.7.7.18 | 29397_._10_._peg_._1859 or 29397_._10_._peg_._1859 | -
deamido-NAD+:ammonia ligase (AMP-forming) | ATP + NH3 + Deamido-NAD → NAD + PPi + AMP + 2 H+ | cytosol | 6.3.1.5, 6.3.5.1 | 29397_._10_._peg_._684 | -
ATP:NAD+ 2'-phosphotransferase | ATP + NAD ⇌ NADP + ADP + H+ | cytosol | 2.7.1.23 | 29397_._10_._peg_._219 | -
Nicotinamide ribonucleotide phosphohydrolase | H2O + Nicotinamide ribonucleotide → Phosphate + N-Ribosylnicotinamide | cytosol | 3.1.3.5 | 29397_._10_._peg_._465 | -
ATP:N-ribosylnicotinamide 5'-phosphotransferase | ATP + N-Ribosylnicotinamide ⇌ ADP + H+ + Nicotinamide ribonucleotide | cytosol | 2.7.1.22 | 29397_._10_._peg_._420 | -
ATP:nicotinamide-nucleotide adenylyltransferase | ATP + Nicotinamide ribonucleotide ⇌ NAD + PPi | cytosol | 2.7.7.1, 2.7.7.18 | 29397_._10_._peg_._1859 | -

Genes: 29397_._10_._peg_._465, 29397_._10_._peg_._1632, 29397_._10_._peg_._1663, 29397_._10_._peg_._1859, 29397_._10_._peg_._1662, 29397_._10_._peg_._420, 29397_._10_._peg_._219, 29397_._10_._peg_._684

Subsystem: Nicotinate and nicotinamide metabolism